Transport [c, er] in Saccharomyces cerevisiae S288C
Subsystem of Model Exported from COBRA Toolbox (hongzhonglu/yeast_GEM_multi_omics_analysis), a genome-scale metabolic model of Saccharomyces cerevisiae S288C. It holds 27 reactions and 3 genes.

reaction | equation | compartment | EC | gene rule | PMID
1D-myo-inositol 1-phosphate transport | 1D-myo-inositol 1-phosphate (s_0127) <=> 1D-myo-inositol 1-phosphate (s_0126) | cytoplasm | - | - | -
ADP transport | ADP (s_0394) <=> ADP (s_0395) | cytoplasm | - | - | -
ATP transport | ATP (s_0434) <=> ATP (s_0435) | cytoplasm | - | - | -
CO2 transport | CO2 (s_0456) <=> CO2 (s_0457) | cytoplasm | - | - | -
coenzyme A transport | CoA (s_0529) <=> CoA (s_0530) | cytoplasm | - | - | -
dolichol phosphate transport | dolichyl phosphate (s_0645) <=> dolichyl phosphate (s_0646) | cytoplasm | - | - | -
ergosta-5,6,22,24,(28)-tetraen-3beta-ol transport | ergosta-5,7,22,24(28)-tetraen-3beta-ol (s_0662) <=> ergosta-5,7,22,24(28)-tetraen-3beta-ol (s_0663) | cytoplasm | - | - | -
ergosterol transport | ergosterol (s_0667) <=> ergosterol (s_0666) | cytoplasm | - | - | -
H+ diffusion | H+ (s_0794) <=> H+ (s_0795) | cytoplasm | - | - | -
hexacosanoyl-CoA transport | hexacosanoyl-CoA (s_0816) <=> hexacosanoyl-CoA (s_0817) | cytoplasm | - | - | -
mannan transport | mannan (s_1107) <=> mannan (s_1108) | cytoplasm | - | - | -
NADP(+) transport | NADP(+) (s_1207) <=> NADP(+) (s_1208) | cytoplasm | - | - | -
NADPH transport | NADPH (s_1212) <=> NADPH (s_1213) | cytoplasm | - | - | -
O2 transport | oxygen (s_1275) <=> oxygen (s_1276) | cytoplasm | - | - | -
palmitoyl-CoA transport | palmitoyl-CoA (s_1302) <=> palmitoyl-CoA (s_1303) | cytoplasm | - | - | -
squalene transport | squalene (s_1447) <=> squalene (s_1448) | cytoplasm | - | - | -
squalene-2,3-epoxide transport | (S)-2,3-epoxysqualene (s_0038) <=> (S)-2,3-epoxysqualene (s_0037) | cytoplasm | - | - | -
tetracosanoyl-CoA transport | tetracosanoyl-CoA (s_1479) <=> tetracosanoyl-CoA (s_1480) | cytoplasm | - | - | -
water diffusion | H2O (s_0803) <=> H2O (s_0804) | cytoplasm | - | AQY2 or AQY1 | -
long-chain base transport | long-chain base backbone (s_3726) => long-chain base backbone (s_3727) | cytoplasm | - | - | -
long-chain base phosphate transport | long-chain base phosphate backbone (s_3728) => long-chain base phosphate backbone (s_3729) | cytoplasm | - | - | -
Zinc transporter YKE4 | Zn(2+) (s_3822) <=> Zn(2+) (s_3823) | cytoplasm | - | YKE4 | -
acetate transport | acetate (s_0362) <=> acetate (s_0363) | cytoplasm | - | - | -
O-phosphoethanolamine transport | H+ (s_0794) + O-phosphoethanolamine (s_1239) <=> H+ (s_0795) + O-phosphoethanolamine (s_1240) | cytoplasm | - | - | -
UMP transport | UMP (s_1545) <=> UMP (s_3781) | cytoplasm | - | - | -
glutathione transport | glutathione (s_0750) <=> glutathione (s_3831) | cytoplasm | - | - | -
UDP-D-glucose transport | UDP-D-glucose (s_1543) <=> UDP-D-glucose (s_4015) | cytoplasm | - | - | -

Genes: AQY2, AQY1, YKE4